iCN718 strain model 470.1294: Riboflavin metabolism
Organism: Acinetobacter baumannii strain 470.1294
10 reactions and 8 genes.

1. GTP cyclohydrolase II (GTPCII)
   GTP C10H12N5O14P3 + 3 H2O -> 2 5 Diamino 6 hydroxy 4 5 phosphoribosylamino pyrimidine C9H14N5O8P + Formate + 2 H+ + Diphosphate  (cytosol)
   Genes: ABAYE0096 or ABAYE0379

2. Diaminohydroxyphosphoribosylaminopyrimidine deaminase (DHPPDA)
   2 5 Diamino 6 hydroxy 4 5 phosphoribosylamino pyrimidine C9H14N5O8P + H2O + H+ -> 5-Amino-6-(5'-phosphoribosylamino)uracil + Ammonium  (cytosol)
   Genes: ABAYE3546

3. 5-amino-6-(5-phosphoribosylamino)uracil reductase (APRAUR), EC 1.1.1.193
   5-Amino-6-(5'-phosphoribosylamino)uracil + H+ + NADPH -> 5-Amino-6-(5'-phosphoribitylamino)uracil + NADP+  (cytosol)
   Genes: ABAYE3546

4. Pyrimidine phosphatase (PMDPHT), EC 3.1.3.-, 3.1.3.104
   5-Amino-6-(5'-phosphoribitylamino)uracil + H2O -> 4-(1-D-Ribitylamino)-5-aminouracil + Phosphate  (cytosol)

5. Riboflavin synthase (RBFSa), EC 2.5.1.78, 2.5.1.9
   4-(1-D-Ribitylamino)-5-aminouracil + 3,4-dihydroxy-2-butanone 4-phosphate -> 6,7-Dimethyl-8-(1-D-ribityl)lumazine + 2 H2O + Phosphate  (cytosol)
   Genes: ABAYE0095

6. Riboflavin synthase (RBFSb), EC 2.5.1.9
   2 6,7-Dimethyl-8-(1-D-ribityl)lumazine -> 4-(1-D-Ribitylamino)-5-aminouracil + Riboflavin C17H20N4O6  (cytosol)
   Genes: ABAYE3544

7. Riboflavin kinase (RBFK), EC 2.7.1.26
   ATP C10H12N5O13P3 + Riboflavin C17H20N4O6 -> ADP C10H12N5O10P2 + FMN C17H19N4O9P + H+  (cytosol)
   Genes: ABAYE3851

8. FMN adenylyltransferase (FMNAT), EC 2.7.7.2
   ATP C10H12N5O13P3 + FMN C17H19N4O9P + H+ -> FAD + Diphosphate  (cytosol)
   Genes: ABAYE3851

9. 3,4-Dihydroxy-2-butanone-4-phosphate synthase (DB4PS), EC 4.1.99.12
   D-Ribulose 5-phosphate -> 3,4-dihydroxy-2-butanone 4-phosphate + Formate + H+  (cytosol)
   Genes: ABAYE0096 or ABAYE2987

10. Nicotinate-nucleotide dimethylbenzimidazole phosphoribosyltransferase (NNDMBRT), EC 2.4.2.21
   5,6-Dimethylbenzimidazole + Nicotinate D-ribonucleotide -> N1-(5-Phospho-alpha-D-ribosyl)-5,6-dimethylbenzimidazole + H+ + Nicotinate  (cytosol)
   Genes: ABAYE1993

Genes: ABAYE0096, ABAYE0379, ABAYE3546, ABAYE2987, ABAYE0095, ABAYE3544, ABAYE3851, ABAYE1993